Metabolic pathways - Bacillus cereus 03BB102 (part 3 of 8)
KEGG pathway bcx01100
Organism: Bacillus cereus 03BB102 (Prokaryotes > Bacteria > Bacilli > Bacillus)
The steps and any description are KEGG's general ones. This genome's genes are matched to them by orthology.

## Methylcitrate cycle (module M00982, complete in this genome)
4) (Z)-But-2-ene-1,2,3-tricarboxylate <=> (2S,3R)-3-Hydroxybutane-1,2,3-tricarboxylate. (2S,3R)-3-Hydroxybutane-1,2,3-tricarboxylate <=> (Z)-But-2-ene-1,2,3-tricarboxylate + H2O (R04425, EC 4.2.1.99). Catalysed by aconitate hydratase A / 2-methylisocitrate dehydratase: acnA.
5) (2S,3R)-3-Hydroxybutane-1,2,3-tricarboxylate <=> Succinate. (2S,3R)-3-Hydroxybutane-1,2,3-tricarboxylate <=> Pyruvate + Succinate (R00409, EC 4.1.3.30). Catalysed by isocitrate/methylisocitrate lyase: aceA (BCA_1173); methylisocitrate lyase: prpB (BCA_2419).
6) Succinate <=> Fumarate. Reaction R02164 (sdhA, sdhB, sdhC), as in step 8 of module M00009.
7) Fumarate <=> (S)-Malate. Reaction R01082 (fumA, fumC), as in step 9 of module M00009.
8) (S)-Malate <=> Oxaloacetate. Reaction R00342 (mdh), as in step 10 of module M00009. Alternatively: Reaction R00361 (mqo), as in step 10 of module M00009.

## Shikimate pathway, phosphoenolpyruvate + erythrose-4P => chorismate (module M00022, complete in this genome)
1) Phosphoenolpyruvate + D-Erythrose 4-phosphate <=> 2-Dehydro-3-deoxy-D-arabino-heptonate 7-phosphate. Phosphoenolpyruvate + D-Erythrose 4-phosphate + H2O <=> 2-Dehydro-3-deoxy-D-arabino-heptonate 7-phosphate + Orthophosphate (R01826, EC 2.5.1.54). Catalysed by 3-deoxy-7-phosphoheptulonate synthase / chorismate mutase: BCA_3029.
2) 2-Dehydro-3-deoxy-D-arabino-heptonate 7-phosphate <=> 3-Dehydroquinate. 2-Dehydro-3-deoxy-D-arabino-heptonate 7-phosphate <=> 3-Dehydroquinate + Orthophosphate (R03083, EC 4.2.3.4). Catalysed by 3-dehydroquinate synthase: aroB (BCA_1576).
3) 3-Dehydroquinate <=> 3-Dehydroshikimate. 3-Dehydroquinate <=> 3-Dehydroshikimate + H2O (R03084, EC 4.2.1.10). Catalysed by 3-dehydroquinate dehydratase II: aroQ (BCA_4307).
4) 3-Dehydroshikimate <=> Shikimate. Shikimate + NADP+ <=> 3-Dehydroshikimate + NADPH + H+ (R02413, EC 1.1.1.25). Catalysed by shikimate dehydrogenase: aroE (BCA_4445).
5) Shikimate <=> Shikimate 3-phosphate. ATP + Shikimate <=> ADP + Shikimate 3-phosphate (R02412, EC 2.7.1.71). Catalysed by shikimate kinase: aroK (BCA_4344).
6) Shikimate 3-phosphate <=> 5-O-(1-Carboxyvinyl)-3-phosphoshikimate. Phosphoenolpyruvate + Shikimate 3-phosphate <=> Orthophosphate + 5-O-(1-Carboxyvinyl)-3-phosphoshikimate (R03460, EC 2.5.1.19). Catalysed by 3-phosphoshikimate 1-carboxyvinyltransferase: aroA (BCA_3025).
7) 5-O-(1-Carboxyvinyl)-3-phosphoshikimate <=> Chorismate. 5-O-(1-Carboxyvinyl)-3-phosphoshikimate <=> Chorismate + Orthophosphate (R01714, EC 4.2.3.5). Catalysed by chorismate synthase: aroC1 (BCA_1575), aroC2 (BCA_3028).

## UDP-MurNAc biosynthesis, Fru-6P => UDP-MurNAc (module M00995, complete in this genome)
1) D-Fructose 6-phosphate <=> D-Glucosamine 6-phosphate. L-Glutamine + D-Fructose 6-phosphate <=> L-Glutamate + D-Glucosamine 6-phosphate (R00768, EC 2.6.1.16). Catalysed by glutamine---fructose-6-phosphate transaminase (isomerizing): glmS (BCA_0201).
2) D-Glucosamine 6-phosphate <=> alpha-D-Glucosamine 1-phosphate. alpha-D-Glucosamine 1-phosphate <=> D-Glucosamine 6-phosphate (R02060, EC 5.4.2.10). Catalysed by phosphoglucosamine mutase: glmM (BCA_0199).
3) alpha-D-Glucosamine 1-phosphate <=> N-Acetyl-alpha-D-glucosamine 1-phosphate. Acetyl-CoA + alpha-D-Glucosamine 1-phosphate <=> CoA + N-Acetyl-alpha-D-glucosamine 1-phosphate (R05332, EC 2.3.1.157). Catalysed by bifunctional UDP-N-acetylglucosamine pyrophosphorylase / glucosamine-1-phosphate N-acetyltransferase: glmU (BCA_0059).
4) N-Acetyl-alpha-D-glucosamine 1-phosphate <=> UDP-N-acetyl-alpha-D-glucosamine. UTP + N-Acetyl-alpha-D-glucosamine 1-phosphate <=> Diphosphate + UDP-N-acetyl-alpha-D-glucosamine (R00416, EC 2.7.7.23). Catalysed by bifunctional UDP-N-acetylglucosamine pyrophosphorylase / glucosamine-1-phosphate N-acetyltransferase: glmU.
5) UDP-N-acetyl-alpha-D-glucosamine <=> UDP-N-acetyl-3-(1-carboxyvinyl)-D-glucosamine. Phosphoenolpyruvate + UDP-N-acetyl-alpha-D-glucosamine <=> UDP-N-acetyl-3-(1-carboxyvinyl)-D-glucosamine + Orthophosphate (R00660, EC 2.5.1.7). Catalysed by UDP-N-acetylglucosamine 1-carboxyvinyltransferase: murA1 (BCA_5432), murA2 (BCA_5483).
6) UDP-N-acetyl-3-(1-carboxyvinyl)-D-glucosamine <=> UDP-N-acetylmuramate. UDP-N-acetylmuramate + NAD+ <=> UDP-N-acetyl-3-(1-carboxyvinyl)-D-glucosamine + NADH + H+ (R03191, EC 1.3.1.98). Catalysed by UDP-N-acetylmuramate dehydrogenase: murB1 (BCA_4013), murB2 (BCA_5217). Alternatively: UDP-N-acetylmuramate + NADP+ <=> UDP-N-acetyl-3-(1-carboxyvinyl)-D-glucosamine + NADPH + H+ (R03192, EC 1.3.1.98). Catalysed by UDP-N-acetylmuramate dehydrogenase: murB1, murB2.

## Tryptophan biosynthesis, chorismate => tryptophan (module M00023, complete in this genome)
1) Chorismate <=> Anthranilate. Chorismate + Ammonia <=> Anthranilate + Pyruvate + H2O (R00985, EC 4.1.3.27). Catalysed by anthranilate synthase component I: trpE (BCA_1277); anthranilate synthase component II: BCA_1278. Alternatively: Chorismate + L-Glutamine <=> Anthranilate + Pyruvate + L-Glutamate (R00986, EC 4.1.3.27). Catalysed by anthranilate synthase component I: trpE; anthranilate synthase component II: BCA_1278.
2) Anthranilate <=> N-(5-Phospho-D-ribosyl)anthranilate. N-(5-Phospho-D-ribosyl)anthranilate + Diphosphate <=> Anthranilate + 5-Phospho-alpha-D-ribose 1-diphosphate (R01073, EC 2.4.2.18). Catalysed by anthranilate phosphoribosyltransferase: trpD (BCA_1279).
3) N-(5-Phospho-D-ribosyl)anthranilate <=> 1-(2-Carboxyphenylamino)-1-deoxy-D-ribulose 5-phosphate (R03509, EC 5.3.1.24). Catalysed by phosphoribosylanthranilate isomerase: trpF (BCA_1281).
4) 1-(2-Carboxyphenylamino)-1-deoxy-D-ribulose 5-phosphate <=> Indoleglycerol phosphate. 1-(2-Carboxyphenylamino)-1-deoxy-D-ribulose 5-phosphate <=> Indoleglycerol phosphate + CO2 + H2O (R03508, EC 4.1.1.48). Catalysed by indole-3-glycerol phosphate synthase: BCA_1280.
5) Indoleglycerol phosphate <=> L-Tryptophan. L-Serine + Indoleglycerol phosphate <=> L-Tryptophan + D-Glyceraldehyde 3-phosphate + H2O (R02722, EC 4.2.1.20). Catalysed by tryptophan synthase alpha chain: trpA (BCA_1283); tryptophan synthase beta chain: trpB (BCA_1282).

## Ornithine biosynthesis, glutamate => ornithine (module M00028, complete in this genome)
1) L-Glutamate <=> N-Acetyl-L-glutamate. Acetyl-CoA + L-Glutamate <=> CoA + N-Acetyl-L-glutamate (R00259, EC 2.3.1.1). Catalysed by amino-acid N-acetyltransferase: BCA_0894; glutamate N-acetyltransferase / amino-acid N-acetyltransferase: argJ (BCA_4244).
2) N-Acetyl-L-glutamate <=> N-Acetyl-L-glutamate 5-phosphate. ATP + N-Acetyl-L-glutamate <=> ADP + N-Acetyl-L-glutamate 5-phosphate (R02649, EC 2.7.2.8). Catalysed by acetylglutamate kinase: argB (BCA_4243).
3) N-Acetyl-L-glutamate 5-phosphate <=> N-Acetyl-L-glutamate 5-semialdehyde. N-Acetyl-L-glutamate 5-semialdehyde + Orthophosphate + NADP+ <=> N-Acetyl-L-glutamate 5-phosphate + NADPH + H+ (R03443, EC 1.2.1.38). Catalysed by N-acetyl-gamma-glutamyl-phosphate reductase: argC (BCA_4245).
4) N-Acetyl-L-glutamate 5-semialdehyde <=> N-Acetylornithine. N-Acetylornithine + 2-Oxoglutarate <=> N-Acetyl-L-glutamate 5-semialdehyde + L-Glutamate (R02283, EC 2.6.1.11). Catalysed by acetylornithine/N-succinyldiaminopimelate aminotransferase: BCA_3094, argD (BCA_4242).
5) N-Acetylornithine <=> L-Ornithine. N-Acetylornithine + H2O <=> Acetate + L-Ornithine (R00669, EC 3.5.1.16). Catalysed by acetylornithine deacetylase: BCA_2378. Alternatively: N-Acetylornithine + L-Glutamate <=> L-Ornithine + N-Acetyl-L-glutamate (R02282, EC 2.3.1.35). Catalysed by glutamate N-acetyltransferase / amino-acid N-acetyltransferase: argJ.

## Glyoxylate cycle (module M00012, complete in this genome)
1) Acetyl-CoA + Oxaloacetate <=> Citrate. Reaction R00351 (mmgD, citZ), as in step 1 of module M00009.
2) Citrate <=> cis-Aconitate. Reaction R01325 (acnA), as in step 2 of module M00009.
3) cis-Aconitate <=> Isocitrate. Reaction R01900 (acnA), as in step 2 of module M00009.
4) Isocitrate <=> Glyoxylate. Isocitrate <=> Succinate + Glyoxylate (R00479, EC 4.1.3.1). Catalysed by isocitrate/methylisocitrate lyase: aceA.
5) Acetyl-CoA + Glyoxylate <=> (S)-Malate. (S)-Malate + CoA <=> Acetyl-CoA + H2O + Glyoxylate (R00472, EC 2.3.3.9). Catalysed by malate synthase: aceB (BCA_1172).
6) (S)-Malate <=> Oxaloacetate. Reaction R00342 (mdh), as in step 10 of module M00009.

## Cysteine biosynthesis, methionine => cysteine (module M00609, complete in this genome)
1) L-Methionine <=> S-Adenosyl-L-methionine. Reaction R00177 (metK), as in step 1 of module M00034.
2) S-Adenosyl-L-methionine <=> S-Adenosyl-L-homocysteine (R10404, EC 2.1.1.-). Catalysed by putative AdoMet-dependent methyltransferase: BCA_2488, BCA_4487.
3) S-Adenosyl-L-homocysteine <=> S-Ribosyl-L-homocysteine. S-Adenosyl-L-homocysteine + H2O <=> S-Ribosyl-L-homocysteine + Adenine (R00194, EC 3.2.2.9). Catalysed by adenosylhomocysteine nucleosidase: BCA_2649, BCA_2946, BCA_4486.
4) S-Ribosyl-L-homocysteine <=> L-Homocysteine. S-Ribosyl-L-homocysteine <=> (S)-4,5-Dihydroxypentane-2,3-dione + L-Homocysteine (R01291, EC 4.4.1.21). Catalysed by S-ribosylhomocysteine lyase: luxS (BCA_4922).
5) L-Homocysteine <=> L-Cystathionine. O-Acetyl-L-serine + L-Homocysteine <=> L-Cystathionine + Acetate (R10305, EC 2.5.1.134). Catalysed by cystathionine beta-synthase (O-acetyl-L-serine): cysM (BCA_4485).
6) L-Cystathionine <=> L-Cysteine. L-Cystathionine + H2O <=> L-Cysteine + Ammonia + 2-Oxobutanoate (R01001, EC 4.4.1.1). Catalysed by cystathionine gamma-lyase / homocysteine desulfhydrase: BCA_4484.

## Petrobactin biosynthesis, spermidine => petrobactin (module M01060, complete in this genome)
1) 3-Dehydroshikimate <=> 3,4-Dihydroxybenzoate. 3-Dehydroshikimate <=> 3,4-Dihydroxybenzoate + H2O (R01627, EC 4.2.1.118). Catalysed by 3-dehydroshikimate dehydratase: asbF (BCA_2048).
2) 3,4-Dihydroxybenzoate <=> (3,4-Dihydroxybenzoyl)adenylate. ATP + 3,4-Dihydroxybenzoate <=> Diphosphate + (3,4-Dihydroxybenzoyl)adenylate (R12576, EC 6.2.1.62). Catalysed by 3,4-dihydroxybenzoate---[aryl-carrier protein] ligase: asbC (BCA_2045).
3) (3,4-Dihydroxybenzoyl)adenylate <=> 3,4-Dihydroxybenzoyl-[aryl-carrier protein]. (3,4-Dihydroxybenzoyl)adenylate + Aryl-carrier protein <=> AMP + 3,4-Dihydroxybenzoyl-[aryl-carrier protein] (R12577, EC 6.2.1.62). Catalysed by 3,4-dihydroxybenzoate---[aryl-carrier protein] ligase: asbC.
4) New starting compound: Spermidine + Citrate <=> N-Citryl-spermidine. Spermidine + Citrate + ATP <=> N-Citryl-spermidine + AMP + Diphosphate (R12596, EC 6.3.2.-). Catalysed by spermidine-citrate ligase: asbA (BCA_2043).
5) N-Citryl-spermidine <=> N8,N'8-Citryl-bis(spermidine). N-Citryl-spermidine + Spermidine + ATP <=> N8,N'8-Citryl-bis(spermidine) + AMP + Diphosphate (R12598, EC 6.3.2.-). Catalysed by 3,4-dihydroxybenzoyl-citryl-spermidine/N-citryl-spermidine--spermidine ligase: asbB (BCA_2044).
6) N8,N'8-Citryl-bis(spermidine) <=> N1-(3,4-Dihydroxybenzoyl)-N8,N'8-citryl-bis(spermidine). N8,N'8-Citryl-bis(spermidine) + 3,4-Dihydroxybenzoyl-[aryl-carrier protein] <=> N1-(3,4-Dihydroxybenzoyl)-N8,N'8-citryl-bis(spermidine) + Aryl-carrier protein (R12600). Catalysed by petrobactin synthase: asbE (BCA_2047).
7) From the product of step 4: N-Citryl-spermidine + 3,4-Dihydroxybenzoyl-[aryl-carrier protein] <=> N1-(3,4-Dihydroxybenzoyl)-N8-citryl spermidine. N-Citryl-spermidine + 3,4-Dihydroxybenzoyl-[aryl-carrier protein] <=> N1-(3,4-Dihydroxybenzoyl)-N8-citryl spermidine + Aryl-carrier protein (R12597). Catalysed by petrobactin synthase: asbE.
8) N1-(3,4-Dihydroxybenzoyl)-N8-citryl spermidine <=> N1-(3,4-Dihydroxybenzoyl)-N8,N'8-citryl-bis(spermidine). N1-(3,4-Dihydroxybenzoyl)-N8-citryl spermidine + Spermidine + ATP <=> N1-(3,4-Dihydroxybenzoyl)-N8,N'8-citryl-bis(spermidine) + AMP + Diphosphate (R12599, EC 6.3.2.-). Catalysed by 3,4-dihydroxybenzoyl-citryl-spermidine/N-citryl-spermidine--spermidine ligase: asbB.
9) N1-(3,4-Dihydroxybenzoyl)-N8,N'8-citryl-bis(spermidine) <=> Petrobactin. N1-(3,4-Dihydroxybenzoyl)-N8,N'8-citryl-bis(spermidine) + 3,4-Dihydroxybenzoyl-[aryl-carrier protein] <=> Petrobactin + Aryl-carrier protein (R12601). Catalysed by petrobactin synthase: asbE.

## Guanine ribonucleotide biosynthesis, IMP => GDP,GTP (module M00050, complete in this genome)
1) IMP <=> Xanthosine 5'-phosphate. IMP + NAD+ + H2O <=> Xanthosine 5'-phosphate + NADH + H+ (R01130, EC 1.1.1.205). Catalysed by IMP dehydrogenase: guaB (BCA_0014).
2) Xanthosine 5'-phosphate <=> GMP. ATP + Xanthosine 5'-phosphate + Ammonia <=> AMP + Diphosphate + GMP (R01230, EC 6.3.5.2). Catalysed by GMP synthase (glutamine-hydrolysing): guaA (BCA_0324). Alternatively: ATP + Xanthosine 5'-phosphate + L-Glutamine + H2O <=> AMP + Diphosphate + GMP + L-Glutamate (R01231, EC 6.3.5.2). Catalysed by GMP synthase (glutamine-hydrolysing): guaA.
3) GMP <=> GDP. ATP + GMP <=> ADP + GDP (R00332, EC 2.7.4.8). Catalysed by guanylate kinase: BCA_3971.
4) GDP <=> GTP. ATP + GDP <=> ADP + GTP (R00330, EC 2.7.4.6). Catalysed by nucleoside-diphosphate kinase: BCA_1574.

## Pyrimidine ribonucleotide biosynthesis, UMP => UDP/UTP,CDP/CTP (module M00052, complete in this genome)
1) UMP <=> UDP. ATP + UMP <=> ADP + UDP (R00158, EC 2.7.4.22). Catalysed by uridylate kinase: pyrH1 (BCA_1805), pyrH2 (BCA_3924).
2) UDP <=> UTP. ATP + UDP <=> ADP + UTP (R00156, EC 2.7.4.6). Catalysed by nucleoside-diphosphate kinase: BCA_1574.
3) UTP <=> CTP. ATP + UTP + Ammonia <=> ADP + Orthophosphate + CTP (R00571, EC 6.3.4.2). Catalysed by CTP synthase: pyrG (BCA_5488). Alternatively: ATP + UTP + L-Glutamine + H2O <=> ADP + Orthophosphate + CTP + L-Glutamate (R00573, EC 6.3.4.2). Catalysed by CTP synthase: pyrG.
4) CTP <=> CDP. ATP + CDP <=> ADP + CTP (R00570, EC 2.7.4.6). Catalysed by nucleoside-diphosphate kinase: BCA_1574.

## Pantothenate biosynthesis, valine/L-aspartate => pantothenate (module M00119, complete in this genome)
1) L-Valine <=> 3-Methyl-2-oxobutanoic acid. Reaction R01214 (ilvE1, ilvE2), as in step 5 of module M00019.
2) 3-Methyl-2-oxobutanoic acid <=> 2-Dehydropantoate. 5,10-Methylenetetrahydrofolate + 3-Methyl-2-oxobutanoic acid + H2O <=> Tetrahydrofolate + 2-Dehydropantoate (R01226, EC 2.1.2.11). Catalysed by 3-methyl-2-oxobutanoate hydroxymethyltransferase: panB (BCA_1598).
3) 2-Dehydropantoate <=> (R)-Pantoate. (R)-Pantoate + NADP+ <=> 2-Dehydropantoate + NADPH + H+ (R02472, EC 1.1.1.169). Catalysed by 2-dehydropantoate 2-reductase: panE1 (BCA_1950), panE2 (BCA_4024).
4) New starting compound: L-Aspartate <=> beta-Alanine. L-Aspartate <=> beta-Alanine + CO2 (R00489, EC 4.1.1.11). Catalysed by aspartate 1-decarboxylase: panD (BCA_1600).
5) (R)-Pantoate + beta-Alanine <=> Pantothenate. ATP + (R)-Pantoate + beta-Alanine <=> AMP + Diphosphate + Pantothenate (R02473, EC 6.3.2.1). Catalysed by pantoate--beta-alanine ligase: panC (BCA_1599).

## Coenzyme A biosynthesis, pantothenate => CoA (module M00120, complete in this genome)
1) Pantothenate <=> D-4'-Phosphopantothenate. ATP + Pantothenate <=> ADP + D-4'-Phosphopantothenate (R03018, EC 2.7.1.33). Catalysed by type III pantothenate kinase: coaX (BCA_0078); type II pantothenate kinase: coaA (BCA_2979).
2) D-4'-Phosphopantothenate <=> (R)-4'-Phosphopantothenoyl-L-cysteine. CTP + D-4'-Phosphopantothenate + L-Cysteine <=> CMP + Diphosphate + (R)-4'-Phosphopantothenoyl-L-cysteine (R04231, EC 6.3.2.5). Catalysed by phosphopantothenoylcysteine decarboxylase / phosphopantothenate---cysteine ligase: coaBC (BCA_3969).
3) (R)-4'-Phosphopantothenoyl-L-cysteine <=> Pantetheine 4'-phosphate. (R)-4'-Phosphopantothenoyl-L-cysteine <=> Pantetheine 4'-phosphate + CO2 (R03269, EC 4.1.1.36). Catalysed by phosphopantothenoylcysteine decarboxylase / phosphopantothenate---cysteine ligase: coaBC.
4) Pantetheine 4'-phosphate <=> Dephospho-CoA. ATP + Pantetheine 4'-phosphate <=> Diphosphate + Dephospho-CoA (R03035, EC 2.7.7.3). Catalysed by pantetheine-phosphate adenylyltransferase: coaD (BCA_4032).
5) Dephospho-CoA <=> CoA. ATP + Dephospho-CoA <=> ADP + CoA (R00130, EC 2.7.1.24). Catalysed by dephospho-CoA kinase: coaE (BCA_4694).

## Biotin biosynthesis, pimeloyl-ACP/CoA => biotin (module M00123, complete in this genome)
1) Pimeloyl-[acyl-carrier protein] <=> 8-Amino-7-oxononanoate. Pimeloyl-[acyl-carrier protein] + L-Alanine <=> 8-Amino-7-oxononanoate + Acyl-carrier protein + CO2 (R10124, EC 2.3.1.47). Catalysed by 8-amino-7-oxononanoate synthase: bioF (BCA_4230).
2) New starting compound: Pimeloyl-CoA <=> 8-Amino-7-oxononanoate. Pimeloyl-CoA + L-Alanine <=> 8-Amino-7-oxononanoate + CoA + CO2 (R03210, EC 2.3.1.47). Catalysed by 8-amino-7-oxononanoate synthase: bioF.
3) 8-Amino-7-oxononanoate <=> 7,8-Diaminononanoate. S-Adenosyl-L-methionine + 8-Amino-7-oxononanoate <=> S-Adenosyl-4-methylthio-2-oxobutanoate + 7,8-Diaminononanoate (R03231, EC 2.6.1.62). Catalysed by adenosylmethionine---8-amino-7-oxononanoate aminotransferase: bioA (BCA_4232).
4) 7,8-Diaminononanoate <=> Dethiobiotin. ATP + 7,8-Diaminononanoate + CO2 <=> ADP + Orthophosphate + Dethiobiotin (R03182, EC 6.3.3.3). Catalysed by dethiobiotin synthetase: bioD (BCA_4231).
5) Dethiobiotin <=> Biotin. Dethiobiotin + Sulfur donor + 2 S-Adenosyl-L-methionine + 2 e- + 2 H+ <=> Biotin + 2 L-Methionine + 2 5'-Deoxyadenosine (R01078, EC 2.8.1.6). Catalysed by biotin synthase: bioB (BCA_4227).

## Molybdenum cofactor biosynthesis, GTP => molybdenum cofactor (module M00880, complete in this genome)
1) GTP <=> (8S)-3',8-Cyclo-7,8-dihydroguanosine 5'-triphosphate. GTP + S-Adenosyl-L-methionine + Reduced acceptor <=> (8S)-3',8-Cyclo-7,8-dihydroguanosine 5'-triphosphate + 5'-Deoxyadenosine + L-Methionine + Acceptor (R09394, EC 4.1.99.22). Catalysed by GTP 3',8-cyclase: narA1 (BCA_2218), narA2 (BCA_3663), BCA_4848.
2) (8S)-3',8-Cyclo-7,8-dihydroguanosine 5'-triphosphate <=> Precursor Z. (8S)-3',8-Cyclo-7,8-dihydroguanosine 5'-triphosphate + H2O <=> Precursor Z + Diphosphate (R11372, EC 4.6.1.17). Catalysed by cyclic pyranopterin monophosphate synthase: moaC (BCA_4846).
3) Precursor Z <=> Molybdopterin. Precursor Z + 2 Thiocarboxy-[sulfur-carrier protein] <=> Molybdopterin + 2 Sulfur-carrier protein (R09395, EC 2.8.1.12). Catalysed by molybdopterin synthase catalytic subunit: moaE1 (BCA_2221), moaE2 (BCA_3659), moaE3 (BCA_4843).
4) Molybdopterin <=> Adenylated molybdopterin. ATP + Molybdopterin <=> Diphosphate + Adenylated molybdopterin (R09726, EC 2.7.7.75). Catalysed by molybdopterin adenylyltransferase: BCA_4887.
5) Adenylated molybdopterin <=> Molybdoenzyme molybdenum cofactor. Adenylated molybdopterin + Molybdate <=> Molybdoenzyme molybdenum cofactor + AMP + H2O (R09735, EC 2.10.1.1). Catalysed by molybdopterin molybdotransferase: moeA1 (BCA_2220), moeA2 (BCA_3660), moeA3 (BCA_4845).

## Adenine ribonucleotide biosynthesis, IMP => ADP,ATP (module M00049, complete in this genome)
1) IMP <=> N6-(1,2-Dicarboxyethyl)-AMP. GTP + IMP + L-Aspartate <=> GDP + Orthophosphate + N6-(1,2-Dicarboxyethyl)-AMP (R01135, EC 6.3.4.4). Catalysed by adenylosuccinate synthase: purA (BCA_5622).
2) N6-(1,2-Dicarboxyethyl)-AMP <=> AMP. N6-(1,2-Dicarboxyethyl)-AMP <=> Fumarate + AMP (R01083, EC 4.3.2.2). Catalysed by adenylosuccinate lyase: purB.
3) AMP <=> ADP. ATP + AMP <=> 2 ADP (R00127, EC 2.7.4.3). Catalysed by adenylate kinase: adk (BCA_0160).
4) ADP <=> ATP. ATP + NDP <=> ADP + Nucleoside triphosphate (R00331, EC 2.7.4.6). Catalysed by nucleoside-diphosphate kinase: BCA_1574.

## Polyamine biosynthesis, arginine => agmatine => putrescine => spermidine (module M00133, complete in this genome)
1) L-Arginine <=> Agmatine. L-Arginine <=> Agmatine + CO2 (R00566, EC 4.1.1.19). Catalysed by arginine decarboxylase: speA (BCA_4067).
2) Agmatine <=> Putrescine. Agmatine + H2O <=> Putrescine + Urea (R01157, EC 3.5.3.11). Catalysed by agmatinase: BCA_5519.
3) New starting compound: S-Adenosyl-L-methionine <=> S-Adenosylmethioninamine. Reaction R00178 (speD1, speD2), as in step 2 of module M00034.
4) S-Adenosylmethioninamine + Putrescine <=> Spermidine. Reaction R01920 (BCA_5341, speE), as in step 3 of module M00034.

## C1-unit interconversion, prokaryotes (module M00140, complete in this genome)
1) Tetrahydrofolate <=> 5,10-Methylenetetrahydrofolate. 5,10-Methylenetetrahydrofolate + Glycine + H2O <=> Tetrahydrofolate + L-Serine (R00945, EC 2.1.2.1). Catalysed by glycine hydroxymethyltransferase: glyA (BCA_5461).
2) 5,10-Methylenetetrahydrofolate <=> 5,10-Methenyltetrahydrofolate. 5,10-Methylenetetrahydrofolate + NADP+ <=> 5,10-Methenyltetrahydrofolate + NADPH (R01220, EC 1.5.1.5). Catalysed by methylenetetrahydrofolate dehydrogenase (NADP+) / methenyltetrahydrofolate cyclohydrolase: folD (BCA_4290).
3) 5,10-Methenyltetrahydrofolate <=> 10-Formyltetrahydrofolate. 5,10-Methenyltetrahydrofolate + H2O <=> 10-Formyltetrahydrofolate + H+ (R01655, EC 3.5.4.9). Catalysed by methylenetetrahydrofolate dehydrogenase (NADP+) / methenyltetrahydrofolate cyclohydrolase: folD.
4) 10-Formyltetrahydrofolate <=> Tetrahydrofolate. Tetrahydrofolate + Formate + ATP <=> ADP + Orthophosphate + 10-Formyltetrahydrofolate (R00943, EC 6.3.4.3). Catalysed by formate--tetrahydrofolate ligase: fhs (BCA_2195).

## Histidine degradation, histidine => N-formiminoglutamate => glutamate (module M00045, complete in this genome)
1) L-Histidine <=> Urocanate. L-Histidine <=> Urocanate + Ammonia (R01168, EC 4.3.1.3). Catalysed by histidine ammonia-lyase: hutH (BCA_3746).
2) Urocanate <=> 4-Imidazolone-5-propanoate. 4-Imidazolone-5-propanoate <=> Urocanate + H2O (R02914, EC 4.2.1.49). Catalysed by urocanate hydratase: hutU (BCA_3745).
3) 4-Imidazolone-5-propanoate <=> N-Formimino-L-glutamate. 4-Imidazolone-5-propanoate + H2O <=> N-Formimino-L-glutamate (R02288, EC 3.5.2.7). Catalysed by imidazolonepropionase: hutI (BCA_3744).
4) N-Formimino-L-glutamate <=> N-Formyl-L-glutamate. Reaction R02286. No gene is listed for this step.
5) N-Formyl-L-glutamate <=> L-Glutamate. Reaction R00525. No gene is listed for this step.
Alternative to steps 4-5: N-Formimino-L-glutamate <=> L-Glutamate. N-Formimino-L-glutamate + H2O <=> L-Glutamate + Formamide (R02285, EC 3.5.3.8). Catalysed by formiminoglutamase: hutG (BCA_3743).

## Glycine cleavage system (module M00621, complete in this genome)
1) Glycine + Lipoylprotein <=> [Protein]-S8-aminomethyldihydrolipoyllysine + CO2 (R03425, EC 1.4.4.2). Catalysed by glycine cleavage system P protein (glycine dehydrogenase) subunit 1: yqhJ (BCA_4335); glycine cleavage system P protein (glycine dehydrogenase) subunit 2: yqhK (BCA_4334).
2) [Protein]-S8-aminomethyldihydrolipoyllysine + Tetrahydrofolate <=> Dihydrolipoylprotein + 5,10-Methylenetetrahydrofolate + Ammonia (R04125, EC 2.1.2.10). Catalysed by glycine cleavage system T protein (aminomethyltransferase): gcvT (BCA_4336).
3) Dihydrolipoylprotein <=> Lipoylprotein. Dihydrolipoylprotein + NAD+ <=> Lipoylprotein + NADH + H+ (R03815, EC 1.8.1.4). Catalysed by dihydrolipoyl dehydrogenase: acoL, pdhD, bfmbC.
4) From the substrate of step 2: Glycine + Tetrahydrofolate <=> Ammonia + 5,10-Methylenetetrahydrofolate. Glycine + Tetrahydrofolate + NAD+ <=> 5,10-Methylenetetrahydrofolate + Ammonia + CO2 + NADH + H+ (R01221, EC 1.4.1.27). Catalysed by glycine cleavage system P protein (glycine dehydrogenase) subunit 1: yqhJ; glycine cleavage system P protein (glycine dehydrogenase) subunit 2: yqhK; dihydrolipoyl dehydrogenase: acoL, pdhD, bfmbC; glycine cleavage system T protein (aminomethyltransferase): gcvT; glycine cleavage system H protein: gcvH (BCA_5126).

## Leucine biosynthesis, 2-oxoisovalerate => 2-oxoisocaproate (module M00432, complete in this genome)
1) 3-Methyl-2-oxobutanoic acid + Acetyl-CoA <=> alpha-Isopropylmalate. alpha-Isopropylmalate + CoA <=> Acetyl-CoA + 3-Methyl-2-oxobutanoic acid + H2O (R01213, EC 2.3.3.13). Catalysed by 2-isopropylmalate synthase: leuA (BCA_1455).
2) alpha-Isopropylmalate => (2R,3S)-3-Isopropylmalate. alpha-Isopropylmalate <=> 2-Isopropylmaleate + H2O (R03968, EC 4.2.1.33). Catalysed by 3-isopropylmalate/(R)-2-methylmalate dehydratase large subunit: leuC (BCA_1457); 3-isopropylmalate/(R)-2-methylmalate dehydratase small subunit: leuD (BCA_1458). Then: (2R,3S)-3-Isopropylmalate <=> 2-Isopropylmaleate + H2O (R04001, EC 4.2.1.33). Catalysed by 3-isopropylmalate/(R)-2-methylmalate dehydratase large subunit: leuC; 3-isopropylmalate/(R)-2-methylmalate dehydratase small subunit: leuD.
3) (2R,3S)-3-Isopropylmalate <=> 4-Methyl-2-oxopentanoate. (2R,3S)-3-Isopropylmalate + NAD+ <=> (2S)-2-Isopropyl-3-oxosuccinate + NADH + H+ (R04426, EC 1.1.1.85). Catalysed by 3-isopropylmalate dehydrogenase: leuB (BCA_1456). Then: 4-Methyl-2-oxopentanoate + CO2 <=> (2S)-2-Isopropyl-3-oxosuccinate (R01652). Non-enzymatic.

## Fatty acid biosynthesis, initiation (module M00082, complete in this genome)
1) Acetyl-CoA <=> Malonyl-CoA. ATP + Acetyl-CoA + HCO3- <=> ADP + Orthophosphate + Malonyl-CoA (R00742, EC 6.4.1.2). Catalysed by acetyl-CoA carboxylase, biotin carboxylase subunit: BCA_2632, accC (BCA_4293); acetyl-CoA carboxylase carboxyl transferase subunit alpha: accA (BCA_4710); acetyl-CoA carboxylase carboxyl transferase subunit beta: accD (BCA_4711); acetyl-CoA carboxylase biotin carboxyl carrier protein: BCA_2633, accB (BCA_4294).
2) Malonyl-CoA <=> Malonyl-[acyl-carrier protein]. Malonyl-CoA + Acyl-carrier protein <=> CoA + Malonyl-[acyl-carrier protein] (R01626, EC 2.3.1.39). Catalysed by [acyl-carrier-protein] S-malonyltransferase: fabD (BCA_3952).
3) From the substrate of step 1: Acetyl-CoA <=> Acetyl-[acyl-carrier protein]. Reaction R01624. No gene is listed for this step.
4) Acetyl-[acyl-carrier protein] + Malonyl-[acyl-carrier protein] <=> Acetoacetyl-[acp]. Reaction R04355 (fabF), as in step 1 of module M00083.
Alternative to steps 3-4: Acetyl-CoA + Malonyl-[acyl-carrier protein] <=> Acetoacetyl-[acp]. Acetyl-CoA + Malonyl-[acyl-carrier protein] <=> Acetoacetyl-[acp] + CoA + CO2 (R10707, EC 2.3.1.180). Catalysed by 3-oxoacyl-[acyl-carrier-protein] synthase III: fabH (BCA_1217), BCA_1835, BCA_1997, BCA_3271.

## dTDP-L-Rha biosynthesis, Glc-1P => dTDP-L-Rha (module M00793, complete in this genome)
1) D-Glucose 1-phosphate <=> dTDP-glucose. dTTP + D-Glucose 1-phosphate <=> Diphosphate + dTDP-glucose (R02328, EC 2.7.7.24). Catalysed by glucose-1-phosphate thymidylyltransferase: BCA_1257.
2) dTDP-glucose <=> dTDP-4-oxo-6-deoxy-D-glucose. dTDP-glucose <=> dTDP-4-oxo-6-deoxy-D-glucose + H2O (R06513, EC 4.2.1.46). Catalysed by dTDP-glucose 4,6-dehydratase: rfbB (BCA_1259).
3) dTDP-4-oxo-6-deoxy-D-glucose <=> dTDP-4-dehydro-beta-L-rhamnose (R06514, EC 5.1.3.13). Catalysed by dTDP-4-dehydrorhamnose 3,5-epimerase: rfbC (BCA_1258).
4) dTDP-4-dehydro-beta-L-rhamnose <=> dTDP-L-rhamnose. dTDP-L-rhamnose + NADP+ <=> dTDP-4-dehydro-beta-L-rhamnose + NADPH + H+ (R02777, EC 1.1.1.133). Catalysed by dTDP-4-dehydrorhamnose reductase: rfbD (BCA_1260).

## Glycogen biosynthesis, glucose-1P => glycogen/starch (module M00854, complete in this genome)
1) D-Glucose 1-phosphate <=> UDP-glucose. UTP + D-Glucose 1-phosphate <=> Diphosphate + UDP-glucose (R00289, EC 2.7.7.9). Catalysed by UTP--glucose-1-phosphate uridylyltransferase: gtaB (BCA_5056), galU (BCA_5418), BCA_A0113.
2) UDP-glucose <=> Amylose. Reaction R00292. No gene is listed for this step.
3) From the substrate of step 1: D-Glucose 1-phosphate <=> ADP-glucose. ATP + D-Glucose 1-phosphate <=> Diphosphate + ADP-glucose (R00948, EC 2.7.7.27). Catalysed by glucose-1-phosphate adenylyltransferase: glgD (BCA_5000), glgC (BCA_5001).
4) ADP-glucose <=> Amylose. ADP-glucose + Amylose <=> ADP + Amylose (R02421, EC 2.4.1.21). Catalysed by starch synthase: glgA (BCA_4999).
5) Amylose <=> Starch (R02110, EC 2.4.1.18). Catalysed by 1,4-alpha-glucan branching enzyme: glgB (BCA_5002).

## Proline metabolism (module M00972, complete in this genome)
1) L-Ornithine <=> L-Glutamate 5-semialdehyde. L-Ornithine + 2-Oxoglutarate <=> L-Glutamate 5-semialdehyde + L-Glutamate (R00667, EC 2.6.1.13). Catalysed by ornithine--oxo-acid transaminase: rocD (BCA_1193).
2) L-Glutamate 5-semialdehyde <=> (S)-1-Pyrroline-5-carboxylate. L-Glutamate 5-semialdehyde <=> (S)-1-Pyrroline-5-carboxylate + H2O (R03314). Non-enzymatic.
3) (S)-1-Pyrroline-5-carboxylate <=> L-Proline. L-Proline + NAD+ <=> (S)-1-Pyrroline-5-carboxylate + NADH + H+ (R01248, EC 1.5.1.2). Catalysed by pyrroline-5-carboxylate reductase: BCA_0243, proC1 (BCA_3065), proC3 (BCA_4249). Alternatively: L-Proline + NADP+ <=> (S)-1-Pyrroline-5-carboxylate + NADPH + H+ (R01251, EC 1.5.1.2). Catalysed by pyrroline-5-carboxylate reductase: BCA_0243, proC1, proC3.
4) L-Proline <=> (S)-1-Pyrroline-5-carboxylate. L-Proline + Quinone <=> (S)-1-Pyrroline-5-carboxylate + Hydroquinone (R01253, EC 1.5.5.2). Catalysed by proline dehydrogenase: BCA_5157.

## Thiamine salvage pathway, HMP/HET => TMP (module M00899, complete in this genome)
1) 5-(2-Hydroxyethyl)-4-methylthiazole <=> 4-Methyl-5-(2-phosphooxyethyl)thiazole. ATP + 5-(2-Hydroxyethyl)-4-methylthiazole <=> ADP + 4-Methyl-5-(2-phosphooxyethyl)thiazole (R04448, EC 2.7.1.50). Catalysed by hydroxyethylthiazole kinase: thiM (BCA_0454).
2) New starting compound: 4-Amino-5-hydroxymethyl-2-methylpyrimidine <=> 4-Amino-2-methyl-5-(phosphooxymethyl)pyrimidine. ATP + 4-Amino-5-hydroxymethyl-2-methylpyrimidine <=> ADP + 4-Amino-2-methyl-5-(phosphooxymethyl)pyrimidine (R03471, EC 2.7.1.49). Catalysed by hydroxymethylpyrimidine/phosphomethylpyrimidine kinase: thiD1 (BCA_0797).
3) 4-Amino-2-methyl-5-(phosphooxymethyl)pyrimidine <=> 4-Amino-5-hydroxymethyl-2-methylpyrimidine diphosphate. ATP + 4-Amino-2-methyl-5-(phosphooxymethyl)pyrimidine <=> ADP + 4-Amino-5-hydroxymethyl-2-methylpyrimidine diphosphate (R04509, EC 2.7.4.7). Catalysed by hydroxymethylpyrimidine/phosphomethylpyrimidine kinase: thiD1.
4) 4-Amino-5-hydroxymethyl-2-methylpyrimidine diphosphate + 4-Methyl-5-(2-phosphooxyethyl)thiazole <=> Thiamin monophosphate. 4-Amino-5-hydroxymethyl-2-methylpyrimidine diphosphate + 4-Methyl-5-(2-phosphooxyethyl)thiazole <=> Diphosphate + Thiamin monophosphate (R03223, EC 2.5.1.3). Catalysed by thiamine-phosphate pyrophosphorylase: thiE (BCA_0455).

## C10-C20 isoprenoid biosynthesis, bacteria (module M00364, complete in this genome)
1) Dimethylallyl diphosphate + Isopentenyl diphosphate <=> Geranyl diphosphate. Dimethylallyl diphosphate + Isopentenyl diphosphate <=> Diphosphate + Geranyl diphosphate (R01658, EC 2.5.1.1). Catalysed by geranylgeranyl diphosphate synthase, type II: ispA (BCA_4287).
2) Geranyl diphosphate + Isopentenyl diphosphate <=> trans,trans-Farnesyl diphosphate. Geranyl diphosphate + Isopentenyl diphosphate <=> Diphosphate + trans,trans-Farnesyl diphosphate (R02003, EC 2.5.1.10). Catalysed by geranylgeranyl diphosphate synthase, type II: ispA.
3) trans,trans-Farnesyl diphosphate + Isopentenyl diphosphate <=> Geranylgeranyl diphosphate. trans,trans-Farnesyl diphosphate + Isopentenyl diphosphate <=> Diphosphate + Geranylgeranyl diphosphate (R02061, EC 2.5.1.29). Catalysed by geranylgeranyl diphosphate synthase, type II: ispA.

## Proline biosynthesis, glutamate => proline (module M00015, complete in this genome)
1) L-Glutamate <=> L-Glutamyl 5-phosphate. ATP + L-Glutamate <=> ADP + L-Glutamyl 5-phosphate (R00239, EC 2.7.2.11). Catalysed by glutamate 5-kinase: proB (BCA_3064).
2) L-Glutamyl 5-phosphate <=> L-Glutamate 5-semialdehyde. L-Glutamate 5-semialdehyde + Orthophosphate + NADP+ <=> L-Glutamyl 5-phosphate + NADPH + H+ (R03313, EC 1.2.1.41). Catalysed by glutamate-5-semialdehyde dehydrogenase: proA (BCA_3063).
